Lactobacillus paracasei subsp. paracasei DSM 5622 (Tjmoutinho/Lactobacillus): Atrazine degradation
Organism: Lacticaseibacillus paracasei subsp. paracasei ATCC 25302 = DSM 5622 = JCM 8130
4 reactions and 2 genes.
The model file names no subsystems; reactions are grouped by the subsystem or pathway that their identifiers have in BiGG, VMH, KEGG or MetaCyc, so a group may be only a fragment of its pathway.

1. rxn04779 (rxn04779_c), EC 3.5.4.-
   H2O + H+ + Cyromazine <-> NH3 + N-Cyclopropylammeline  (cytosol)
   Genes: 1423829_._3_._peg_._969

2. rxn04780 (rxn04780_c), EC 3.5.4.-
   H2O + H+ + N-Cyclopropylammeline <-> NH3 + N-Cyclopropylammelide  (cytosol)
   Genes: 1423829_._3_._peg_._969

3. rxn04781 (rxn04781_c), EC 3.5.4.-
   H2O + H+ + N-Cyclopropylammelide <-> Cyanuric acid + Cyclopropylamine  (cytosol)
   Genes: 1423829_._3_._peg_._969

4. biuret amidohydrolase (rxn03849_c), EC 3.5.1.84
   H2O + Biuret <-> NH3 + Allophanate  (cytosol)
   Genes: 1423829_._3_._peg_._2420

Genes: 1423829_._3_._peg_._969, 1423829_._3_._peg_._2420